One subsystem of Model Exported from COBRA Toolbox (bnsb-lab-iith/NAViFluX), a genome-scale metabolic model of an organism or community that the file does not name: 119 reactions and 27 genes.

- (3R)-3-Hydroxyoctanoyl-[acyl-carrier protein] <-> H2O + trans-Oct-2-enoyl-[acp] in the cytosol. (3R)-3-Hydroxyoctanoyl-[acyl-carrier protein] <=> trans-Oct-2-enoyl-[acp] + H2O, encoded by CNAG_02099 or CNAG_02099.
- NADPH + H+ + trans-Oct-2-enoyl-[acp] -> NADP+ + Octanoyl-[acp] in the cytosol. Octanoyl-[acp] + NADP+ => trans-Oct-2-enoyl-[acp] + NADPH + H+, encoded by CNAG_03754 or CNAG_02099.
- Malonyl-[acyl-carrier protein] + Octanoyl-[acp] -> CO2 + Acyl-carrier protein + 3-Oxodecanoyl-[acp] in the cytosol. Octanoyl-[acp] + Malonyl-[acyl-carrier protein] => 3-Oxodecanoyl-[acp] + CO2 + Acyl-carrier protein, encoded by CNAG_02099.
- CoA + Hexadecanoyl-[acp] <-> Palmitoyl-CoA + Acyl-carrier protein in the cytosol. Hexadecanoyl-[acp] + CoA <=> Palmitoyl-CoA + Acyl-carrier protein, encoded by CNAG_02099.
- NADP+ + Palmitoyl-CoA <-> NADPH + H+ + trans-Hexadec-2-enoyl-CoA in the cytosol. Palmitoyl-CoA + NADP+ <=> trans-Hexadec-2-enoyl-CoA + NADPH + H+, encoded by CNAG_02372.
- (S)-3-Hydroxyhexadecanoyl-CoA <-> H2O + trans-Hexadec-2-enoyl-CoA in the cytosol. (S)-3-Hydroxyhexadecanoyl-CoA <=> trans-Hexadec-2-enoyl-CoA + H2O, no gene assigned.
- FAD + Palmitoyl-CoA <-> FADH2 + trans-Hexadec-2-enoyl-CoA in the cytosol. Palmitoyl-CoA + FAD <=> trans-Hexadec-2-enoyl-CoA + FADH2, encoded by CNAG_07747.
- Malonyl-CoA + Palmitoyl-CoA <-> CoA + CO2 + 3-Oxostearoyl-CoA in the cytosol. Malonyl-CoA + Palmitoyl-CoA <=> 3-Oxostearoyl-CoA + CoA + CO2, encoded by CNAG_03080.
- NADPH + H+ + 3-Oxostearoyl-CoA <-> NADP+ + 3-Hydroxyoctadecanoyl-CoA in the cytosol. 3-Oxostearoyl-CoA + NADPH + H+ <=> 3-Hydroxyoctadecanoyl-CoA + NADP+, encoded by CNAG_04488.
- 3-Hydroxyoctadecanoyl-CoA <-> H2O + (2E)-Octadecenoyl-CoA in the cytosol. 3-Hydroxyoctadecanoyl-CoA <=> (2E)-Octadecenoyl-CoA + H2O, encoded by CNAG_02487.
- NADPH + H+ + (2E)-Octadecenoyl-CoA <-> NADP+ + Stearoyl-CoA in the cytosol. (2E)-Octadecenoyl-CoA + NADPH + H+ <=> Stearoyl-CoA + NADP+, encoded by CNAG_02372.
- Oxygen [cytosol] + 2 H+ [cytosol] + Stearoyl-CoA [cytosol] + 2 Ferrocytochrome b5 [unknownCompartment3] <-> 2 H2O [cytosol] + Oleoyl-CoA [cytosol] + 2 Ferricytochrome b5 [unknownCompartment3]. Oxygen (cytop) + 2 H+ (cytop) + Stearoyl-CoA (cytop) + 2 Ferrocytochrome b5 (mito) <=> 2 H2O (cytop) + Oleoyl-CoA (cytop) + 2 Ferricytochrome b5 (mito), encoded by CNAG_04687.
- Oxygen [cytosol] + 2 H+ [cytosol] + Oleoyl-CoA [cytosol] + 2 Ferrocytochrome b5 [unknownCompartment3] <-> 2 H2O [cytosol] + 2 Ferricytochrome b5 [unknownCompartment3] + Linoleoyl-CoA [cytosol]. Oxygen (cytop) + Oleoyl-CoA (cytop) + 2 H+ (cytop) + 2 Ferrocytochrome b5 (mito) <=> 2 H2O (cytop) + Linoleoyl-CoA (cytop) + 2 Ferricytochrome b5 (mito), encoded by CNAG_01150.
- Oxygen [cytosol] + 2 H+ [cytosol] + 2 Ferrocytochrome b5 [unknownCompartment3] + Linoleoyl-CoA [cytosol] <-> 2 H2O [cytosol] + 2 Ferricytochrome b5 [unknownCompartment3] + (9Z,12Z,15Z)-Octadecatrienoyl-CoA [cytosol]. Oxygen (cytop) + 2 H+ (cytop) + Linoleoyl-CoA (cytop) + 2 Ferrocytochrome b5 (mito) <=> 2 H2O (cytop) + (9Z,12Z,15Z)-Octadecatrienoyl-CoA (cytop) + 2 Ferricytochrome b5 (mito), no gene assigned.
- Oxygen [cytosol] + 2 H+ [cytosol] + 2 Ferrocytochrome b5 [unknownCompartment3] + Linoleoyl-CoA [cytosol] -> 2 H2O [cytosol] + 2 Ferricytochrome b5 [unknownCompartment3] + gamma-Linolenoyl-CoA [cytosol]. Oxygen (cytop) + 2 H+ (cytop) + Linoleoyl-CoA (cytop) + 2 Ferrocytochrome b5 (mito) => 2 H2O (cytop) + gamma-Linolenoyl-CoA (cytop) + 2 Ferricytochrome b5 (mito), no gene assigned.
- Malonyl-CoA + Acyl-carrier protein <-> CoA + Malonyl-[acyl-carrier protein] in the cytosol. Malonyl-CoA + Acyl-carrier protein <=> CoA + Malonyl-[acyl-carrier protein], encoded by CNAG_02099 or CNAG_02099.
- Malonyl-[acyl-carrier protein] + Butyryl-[acp] -> CO2 + Acyl-carrier protein + 3-Oxohexanoyl-[acp] in the cytosol. Butyryl-[acp] + Malonyl-[acyl-carrier protein] => 3-Oxohexanoyl-[acp] + CO2 + Acyl-carrier protein, encoded by CNAG_02099.
- Acetyl-CoA + Acyl-carrier protein <-> CoA + Acetyl-[acyl-carrier protein] in the cytosol. Acetyl-CoA + Acyl-carrier protein <=> CoA + Acetyl-[acyl-carrier protein], encoded by CNAG_02099.
- Malonyl-[acyl-carrier protein] + Acetyl-[acyl-carrier protein] -> CO2 + Acyl-carrier protein + Acetoacetyl-[acp] in the cytosol. Acetyl-[acyl-carrier protein] + Malonyl-[acyl-carrier protein] => Acetoacetyl-[acp] + CO2 + Acyl-carrier protein, encoded by CNAG_02099.
- H2O + Hexadecanoyl-[acp] <-> Acyl-carrier protein + Hexadecanoic acid in the cytosol. Hexadecanoyl-[acp] + H2O <=> Acyl-carrier protein + Hexadecanoic acid, encoded by CNAG_02099.
- Malonyl-[acyl-carrier protein] + Hexadecanoyl-[acp] <-> CO2 + Acyl-carrier protein + 3-Oxostearoyl-[acp] in the cytosol. Hexadecanoyl-[acp] + Malonyl-[acyl-carrier protein] <=> 3-Oxostearoyl-[acp] + Acyl-carrier protein + CO2, encoded by CNAG_03080.
- NADPH + H+ + 3-Oxostearoyl-[acp] <-> NADP+ + (R)-3-Hydroxyoctadecanoyl-[acp] in the cytosol. 3-Oxostearoyl-[acp] + NADPH + H+ <=> (R)-3-Hydroxyoctadecanoyl-[acp] + NADP+, encoded by CNAG_00126 or CNAG_04553.
- (R)-3-Hydroxyoctadecanoyl-[acp] <-> H2O + (2E)-Octadecenoyl-[acp] in the cytosol. (R)-3-Hydroxyoctadecanoyl-[acp] <=> (2E)-Octadecenoyl-[acp] + H2O, encoded by CNAG_02099.
- NADH + H+ + (2E)-Octadecenoyl-[acp] <-> NAD+ + Octadecanoyl-[acyl-carrier protein] in the cytosol. (2E)-Octadecenoyl-[acp] + NADH + H+ <=> Octadecanoyl-[acyl-carrier protein] + NAD+, encoded by CNAG_02099.
- ATP + CoA + Hexadecanoic acid -> Diphosphate + AMP + Palmitoyl-CoA in the cytosol. ATP + Hexadecanoic acid + CoA => AMP + Palmitoyl-CoA + Diphosphate, encoded by CNAG_03019 or CNAG_04485.
- NADP+ + (3R)-3-Hydroxybutanoyl-[acyl-carrier protein] <-> NADPH + H+ + Acetoacetyl-[acp] in the cytosol. (3R)-3-Hydroxybutanoyl-[acyl-carrier protein] + NADP+ <=> Acetoacetyl-[acp] + NADPH + H+, encoded by CNAG_02099 or CNAG_04553 or CNAG_00126.
- NADP+ + (R)-3-Hydroxyhexanoyl-[acp] <-> NADPH + H+ + 3-Oxohexanoyl-[acp] in the cytosol. (R)-3-Hydroxyhexanoyl-[acp] + NADP+ <=> 3-Oxohexanoyl-[acp] + NADPH + H+, encoded by CNAG_04553 or CNAG_02099 or CNAG_00126.
- Malonyl-[acyl-carrier protein] + Decanoyl-[acp] -> CO2 + Acyl-carrier protein + 3-Oxododecanoyl-[acp] in the cytosol. Decanoyl-[acp] + Malonyl-[acyl-carrier protein] => 3-Oxododecanoyl-[acp] + CO2 + Acyl-carrier protein, encoded by CNAG_02099.
- NADP+ + (R)-3-Hydroxydodecanoyl-[acp] <-> NADPH + H+ + 3-Oxododecanoyl-[acp] in the cytosol. (R)-3-Hydroxydodecanoyl-[acp] + NADP+ <=> 3-Oxododecanoyl-[acp] + NADPH + H+, encoded by CNAG_00126 or CNAG_02099 or CNAG_04553.
- Malonyl-[acyl-carrier protein] + Hexanoyl-[acp] -> CO2 + Acyl-carrier protein + 3-Oxooctanoyl-[acp] in the cytosol. Hexanoyl-[acp] + Malonyl-[acyl-carrier protein] => 3-Oxooctanoyl-[acp] + CO2 + Acyl-carrier protein, encoded by CNAG_02099.
- NADP+ + (3R)-3-Hydroxyoctanoyl-[acyl-carrier protein] <-> NADPH + H+ + 3-Oxooctanoyl-[acp] in the cytosol. (3R)-3-Hydroxyoctanoyl-[acyl-carrier protein] + NADP+ <=> 3-Oxooctanoyl-[acp] + NADPH + H+, encoded by CNAG_02099 or CNAG_00126 or CNAG_04553.
- Malonyl-[acyl-carrier protein] + Tetradecanoyl-[acp] -> CO2 + Acyl-carrier protein + 3-Oxohexadecanoyl-[acp] in the cytosol. Tetradecanoyl-[acp] + Malonyl-[acyl-carrier protein] => 3-Oxohexadecanoyl-[acp] + CO2 + Acyl-carrier protein, encoded by CNAG_02099.
- NADP+ + (3R)-3-Hydroxypalmitoyl-[acyl-carrier protein] <-> NADPH + H+ + 3-Oxohexadecanoyl-[acp] in the cytosol. (3R)-3-Hydroxypalmitoyl-[acyl-carrier protein] + NADP+ <=> 3-Oxohexadecanoyl-[acp] + NADPH + H+, encoded by CNAG_00126 or CNAG_04553 or CNAG_02099.
- Malonyl-[acyl-carrier protein] + Dodecanoyl-[acyl-carrier protein] -> CO2 + Acyl-carrier protein + 3-Oxotetradecanoyl-[acp] in the cytosol. Dodecanoyl-[acyl-carrier protein] + Malonyl-[acyl-carrier protein] => 3-Oxotetradecanoyl-[acp] + CO2 + Acyl-carrier protein, encoded by CNAG_02099.
- NADP+ + (3R)-3-Hydroxytetradecanoyl-[acyl-carrier protein] <-> NADPH + H+ + 3-Oxotetradecanoyl-[acp] in the cytosol. (3R)-3-Hydroxytetradecanoyl-[acyl-carrier protein] + NADP+ <=> 3-Oxotetradecanoyl-[acp] + NADPH + H+, encoded by CNAG_02099 or CNAG_00126 or CNAG_04553.
- NADP+ + (3R)-3-Hydroxydecanoyl-[acyl-carrier protein] <-> NADPH + H+ + 3-Oxodecanoyl-[acp] in the cytosol. NADP+ + (3R)-3-Hydroxydecanoyl-[acyl-carrier protein] <=> NADPH + H+ + 3-Oxodecanoyl-[acp], encoded by CNAG_00126 or CNAG_02099 or CNAG_04553.
- NADH + H+ + trans-Oct-2-enoyl-[acp] -> NAD+ + Octanoyl-[acp] in the cytosol. Octanoyl-[acp] + NAD+ => trans-Oct-2-enoyl-[acp] + NADH + H+, encoded by CNAG_02099.
- Oxygen + (6Z,9Z,12Z,15Z,18Z)-Tetracosapentaenoyl-CoA <-> Hydrogen peroxide + (2E,6Z,9Z,12Z,15Z,18Z)-Tetracosahexaenoyl-CoA in the cytosol. (6Z,9Z,12Z,15Z,18Z)-Tetracosapentaenoyl-CoA + Oxygen <=> (2E,6Z,9Z,12Z,15Z,18Z)-Tetracosahexaenoyl-CoA + Hydrogen peroxide, encoded by CNAG_07747.
- NAD+ + (S)-Hydroxydecanoyl-CoA <-> NADH + H+ + 3-Oxodecanoyl-CoA in the cytosol. (S)-Hydroxydecanoyl-CoA + NAD+ <=> 3-Oxodecanoyl-CoA + NADH + H+, no gene assigned.
- Acetyl-CoA + Octanoyl-CoA <-> CoA + 3-Oxodecanoyl-CoA in the cytosol. Octanoyl-CoA + Acetyl-CoA <=> CoA + 3-Oxodecanoyl-CoA, encoded by CNAG_00490.
- FAD + Decanoyl-CoA <-> FADH2 + trans-Dec-2-enoyl-CoA in the cytosol. Decanoyl-CoA + FAD <=> trans-Dec-2-enoyl-CoA + FADH2, encoded by CNAG_07747.
- (S)-Hydroxydecanoyl-CoA <-> H2O + trans-Dec-2-enoyl-CoA in the cytosol. (S)-Hydroxydecanoyl-CoA <=> trans-Dec-2-enoyl-CoA + H2O, no gene assigned.
- NADP+ + Decanoyl-CoA <-> NADPH + H+ + trans-Dec-2-enoyl-CoA in the cytosol. Decanoyl-CoA + NADP+ <=> trans-Dec-2-enoyl-CoA + NADPH + H+, encoded by CNAG_02372.
- (S)-3-Hydroxyoctanoyl-CoA <-> H2O + trans-Oct-2-enoyl-CoA in the cytosol. (S)-3-Hydroxyoctanoyl-CoA <=> trans-Oct-2-enoyl-CoA + H2O, no gene assigned.
- NADP+ + Octanoyl-CoA <-> NADPH + H+ + trans-Oct-2-enoyl-CoA in the cytosol. Octanoyl-CoA + NADP+ <=> trans-Oct-2-enoyl-CoA + NADPH + H+, encoded by CNAG_02372.
- FAD + Octanoyl-CoA <-> FADH2 + trans-Oct-2-enoyl-CoA in the cytosol. Octanoyl-CoA + FAD <=> trans-Oct-2-enoyl-CoA + FADH2, encoded by CNAG_07747.
- (S)-Hydroxyhexanoyl-CoA <-> H2O + trans-Hex-2-enoyl-CoA in the unknownCompartment3. (S)-Hydroxyhexanoyl-CoA <=> trans-Hex-2-enoyl-CoA + H2O, encoded by CNAG_00371 or CNAG_04531.
- FAD + Hexanoyl-CoA <-> FADH2 + trans-Hex-2-enoyl-CoA in the unknownCompartment3. Hexanoyl-CoA + FAD <=> trans-Hex-2-enoyl-CoA + FADH2, encoded by CNAG_00452 or CNAG_02562 or CNAG_06431.
- (S)-Hydroxydecanoyl-CoA <-> H2O + trans-Dec-2-enoyl-CoA in the unknownCompartment3. (S)-Hydroxydecanoyl-CoA <=> trans-Dec-2-enoyl-CoA + H2O, encoded by CNAG_04531 or CNAG_00371.
- FAD + Decanoyl-CoA <-> FADH2 + trans-Dec-2-enoyl-CoA in the unknownCompartment3. Decanoyl-CoA + FAD <=> trans-Dec-2-enoyl-CoA + FADH2, encoded by CNAG_02562.
- Acetyl-CoA + Butanoyl-CoA <-> CoA + 3-Oxohexanoyl-CoA in the cytosol. Acetyl-CoA + Butanoyl-CoA <=> CoA + 3-Oxohexanoyl-CoA, encoded by CNAG_00490.
- NAD+ + (S)-Hydroxyhexanoyl-CoA <-> NADH + H+ + 3-Oxohexanoyl-CoA in the cytosol. (S)-Hydroxyhexanoyl-CoA + NAD+ <=> 3-Oxohexanoyl-CoA + NADH + H+, no gene assigned.
- H2O + Palmitoyl-CoA <-> CoA + Hexadecanoic acid in the unknownCompartment3. Palmitoyl-CoA + H2O <=> CoA + Hexadecanoic acid, encoded by CNAG_00098 or CNAG_07310.
- (S)-3-Hydroxytetradecanoyl-CoA <-> H2O + trans-Tetradec-2-enoyl-CoA in the cytosol. (S)-3-Hydroxytetradecanoyl-CoA <=> trans-Tetradec-2-enoyl-CoA + H2O, no gene assigned.
- NADP+ + Tetradecanoyl-CoA <-> NADPH + H+ + trans-Tetradec-2-enoyl-CoA in the cytosol. Tetradecanoyl-CoA + NADP+ <=> trans-Tetradec-2-enoyl-CoA + NADPH + H+, encoded by CNAG_02372.
- FAD + Tetradecanoyl-CoA <-> FADH2 + trans-Tetradec-2-enoyl-CoA in the cytosol. Tetradecanoyl-CoA + FAD <=> trans-Tetradec-2-enoyl-CoA + FADH2, encoded by CNAG_07747.
- Acetyl-CoA + Decanoyl-CoA <-> CoA + 3-Oxododecanoyl-CoA in the unknownCompartment3. Decanoyl-CoA + Acetyl-CoA <=> CoA + 3-Oxododecanoyl-CoA, encoded by CNAG_00490.
- NAD+ + (S)-3-Hydroxydodecanoyl-CoA <-> NADH + H+ + 3-Oxododecanoyl-CoA in the unknownCompartment3. (S)-3-Hydroxydodecanoyl-CoA + NAD+ <=> 3-Oxododecanoyl-CoA + NADH + H+, encoded by CNAG_04308 or CNAG_03134.
- (S)-Hydroxyhexanoyl-CoA <-> H2O + trans-Hex-2-enoyl-CoA in the cytosol. (S)-Hydroxyhexanoyl-CoA <=> trans-Hex-2-enoyl-CoA + H2O, no gene assigned.
- FAD + Hexanoyl-CoA <-> FADH2 + trans-Hex-2-enoyl-CoA in the cytosol. Hexanoyl-CoA + FAD <=> trans-Hex-2-enoyl-CoA + FADH2, encoded by CNAG_07747.
- NADPH + H+ + trans-Hex-2-enoyl-CoA <-> NADP+ + Hexanoyl-CoA in the cytosol. trans-Hex-2-enoyl-CoA + NADPH + H+ <=> Hexanoyl-CoA + NADP+, encoded by CNAG_02372.
- Acetyl-CoA + Hexanoyl-CoA <-> CoA + 3-Oxooctanoyl-CoA in the cytosol. Hexanoyl-CoA + Acetyl-CoA <=> CoA + 3-Oxooctanoyl-CoA, encoded by CNAG_00490.
- NAD+ + (S)-3-Hydroxyoctanoyl-CoA <-> NADH + H+ + 3-Oxooctanoyl-CoA in the cytosol. (S)-3-Hydroxyoctanoyl-CoA + NAD+ <=> 3-Oxooctanoyl-CoA + NADH + H+, no gene assigned.
- FAD + Lauroyl-CoA <-> FADH2 + 2-trans-Dodecenoyl-CoA in the cytosol. Lauroyl-CoA + FAD <=> 2-trans-Dodecenoyl-CoA + FADH2, encoded by CNAG_07747.
- NADP+ + Lauroyl-CoA <-> NADPH + H+ + 2-trans-Dodecenoyl-CoA in the cytosol. Lauroyl-CoA + NADP+ <=> 2-trans-Dodecenoyl-CoA + NADPH + H+, encoded by CNAG_02372.
- (S)-3-Hydroxydodecanoyl-CoA <-> H2O + 2-trans-Dodecenoyl-CoA in the cytosol. (S)-3-Hydroxydodecanoyl-CoA <=> 2-trans-Dodecenoyl-CoA + H2O, no gene assigned.
- Oxygen + (6Z,9Z,12Z,15Z,18Z,21Z)-Tetracosahexaenoyl-CoA <-> Hydrogen peroxide + (2E,6Z,9Z,12Z,15Z,18Z,21Z)-Tetracosaheptaenoyl-CoA in the cytosol. (6Z,9Z,12Z,15Z,18Z,21Z)-Tetracosahexaenoyl-CoA + Oxygen <=> (2E,6Z,9Z,12Z,15Z,18Z,21Z)-Tetracosaheptaenoyl-CoA + Hydrogen peroxide, encoded by CNAG_07747.
- FAD + Palmitoyl-CoA <-> FADH2 + trans-Hexadec-2-enoyl-CoA in the unknownCompartment3. Palmitoyl-CoA + FAD <=> trans-Hexadec-2-enoyl-CoA + FADH2, encoded by CNAG_02562.
- (S)-3-Hydroxyhexadecanoyl-CoA <-> H2O + trans-Hexadec-2-enoyl-CoA in the unknownCompartment3. (S)-3-Hydroxyhexadecanoyl-CoA <=> trans-Hexadec-2-enoyl-CoA + H2O, encoded by CNAG_04531 or CNAG_00371.
- ATP + Acetyl-CoA + H+ + HCO3- -> ADP + Orthophosphate + Malonyl-CoA in the cytosol. ATP + HCO3- + Acetyl-CoA + H+ => Orthophosphate + ADP + Malonyl-CoA, encoded by CNAG_05759.
- (S)-3-Hydroxydodecanoyl-CoA <-> H2O + 2-trans-Dodecenoyl-CoA in the unknownCompartment3. (S)-3-Hydroxydodecanoyl-CoA <=> 2-trans-Dodecenoyl-CoA + H2O, encoded by CNAG_00371 or CNAG_04531.
- FAD + Lauroyl-CoA <-> FADH2 + 2-trans-Dodecenoyl-CoA in the unknownCompartment3. Lauroyl-CoA + FAD <=> 2-trans-Dodecenoyl-CoA + FADH2, encoded by CNAG_02562.
- FAD + Octanoyl-CoA <-> FADH2 + trans-Oct-2-enoyl-CoA in the unknownCompartment3. Octanoyl-CoA + FAD <=> trans-Oct-2-enoyl-CoA + FADH2, encoded by CNAG_02562.
- (S)-3-Hydroxyoctanoyl-CoA <-> H2O + trans-Oct-2-enoyl-CoA in the unknownCompartment3. (S)-3-Hydroxyoctanoyl-CoA <=> trans-Oct-2-enoyl-CoA + H2O, encoded by CNAG_04531 or CNAG_00371.
- (3R)-3-Hydroxybutanoyl-[acyl-carrier protein] <-> H2O + But-2-enoyl-[acyl-carrier protein] in the cytosol. (3R)-3-Hydroxybutanoyl-[acyl-carrier protein] <=> But-2-enoyl-[acyl-carrier protein] + H2O, encoded by CNAG_02099 or CNAG_02099.
- NADPH + H+ + But-2-enoyl-[acyl-carrier protein] -> NADP+ + Butyryl-[acp] in the cytosol. Butyryl-[acp] + NADP+ => But-2-enoyl-[acyl-carrier protein] + NADPH + H+, encoded by CNAG_03754 or CNAG_02099.
- NADH + H+ + But-2-enoyl-[acyl-carrier protein] -> NAD+ + Butyryl-[acp] in the cytosol. Butyryl-[acp] + NAD+ => But-2-enoyl-[acyl-carrier protein] + NADH + H+, encoded by CNAG_02099.
- Acetyl-CoA + Tetradecanoyl-CoA <-> CoA + 3-Oxopalmitoyl-CoA in the unknownCompartment3. Tetradecanoyl-CoA + Acetyl-CoA <=> CoA + 3-Oxopalmitoyl-CoA, encoded by CNAG_00490.
- NAD+ + (S)-3-Hydroxyhexadecanoyl-CoA <-> NADH + H+ + 3-Oxopalmitoyl-CoA in the unknownCompartment3. (S)-3-Hydroxyhexadecanoyl-CoA + NAD+ <=> 3-Oxopalmitoyl-CoA + NADH + H+, encoded by CNAG_03134 or CNAG_04308.
- Acetyl-CoA + (4Z,7Z,10Z,13Z,16Z)-Docosapentaenoyl-CoA <-> CoA + (6Z,9Z,12Z,15Z,18Z)-3-Oxotetracosapentaenoyl-CoA in the unknownCompartment3. (4Z,7Z,10Z,13Z,16Z)-Docosapentaenoyl-CoA + Acetyl-CoA <=> CoA + (6Z,9Z,12Z,15Z,18Z)-3-Oxotetracosapentaenoyl-CoA, encoded by CNAG_00490.
- NAD+ + (S)-3-Hydroxytetradecanoyl-CoA <-> NADH + H+ + 3-Oxotetradecanoyl-CoA in the unknownCompartment3. (S)-3-Hydroxytetradecanoyl-CoA + NAD+ <=> 3-Oxotetradecanoyl-CoA + NADH + H+, encoded by CNAG_04308 or CNAG_03134.
- Acetyl-CoA + Lauroyl-CoA <-> CoA + 3-Oxotetradecanoyl-CoA in the unknownCompartment3. Lauroyl-CoA + Acetyl-CoA <=> CoA + 3-Oxotetradecanoyl-CoA, encoded by CNAG_00490.
- NAD+ + (S)-3-Hydroxyhexadecanoyl-CoA <-> NADH + H+ + 3-Oxopalmitoyl-CoA in the cytosol. (S)-3-Hydroxyhexadecanoyl-CoA + NAD+ <=> 3-Oxopalmitoyl-CoA + NADH + H+, no gene assigned.
- Acetyl-CoA + Tetradecanoyl-CoA <-> CoA + 3-Oxopalmitoyl-CoA in the cytosol. Tetradecanoyl-CoA + Acetyl-CoA <=> CoA + 3-Oxopalmitoyl-CoA, encoded by CNAG_00490.
- Acetyl-CoA + Octanoyl-CoA <-> CoA + 3-Oxodecanoyl-CoA in the unknownCompartment3. Octanoyl-CoA + Acetyl-CoA <=> CoA + 3-Oxodecanoyl-CoA, encoded by CNAG_00490.
- NAD+ + (S)-Hydroxydecanoyl-CoA <-> NADH + H+ + 3-Oxodecanoyl-CoA in the unknownCompartment3. (S)-Hydroxydecanoyl-CoA + NAD+ <=> 3-Oxodecanoyl-CoA + NADH + H+, encoded by CNAG_04308 or CNAG_03134.
- (S)-3-Hydroxybutanoyl-CoA <-> H2O + Crotonoyl-CoA in the unknownCompartment3. (S)-3-Hydroxybutanoyl-CoA <=> Crotonoyl-CoA + H2O, encoded by CNAG_00371 or CNAG_04531.
- Crotonoyl-CoA + FADH2 -> FAD + Butanoyl-CoA in the unknownCompartment3. FADH2 + Crotonoyl-CoA => Butanoyl-CoA + FAD, encoded by CNAG_00452 or CNAG_02562 or CNAG_06431.
- Acetyl-CoA + Butanoyl-CoA <-> CoA + 3-Oxohexanoyl-CoA in the unknownCompartment3. Acetyl-CoA + Butanoyl-CoA <=> CoA + 3-Oxohexanoyl-CoA, encoded by CNAG_00524 or CNAG_00490 or CNAG_02918.
- NAD+ + (S)-Hydroxyhexanoyl-CoA <-> NADH + H+ + 3-Oxohexanoyl-CoA in the unknownCompartment3. (S)-Hydroxyhexanoyl-CoA + NAD+ <=> 3-Oxohexanoyl-CoA + NADH + H+, encoded by CNAG_03134 or CNAG_04308.
- FAD + Tetradecanoyl-CoA <-> FADH2 + trans-Tetradec-2-enoyl-CoA in the unknownCompartment3. Tetradecanoyl-CoA + FAD <=> trans-Tetradec-2-enoyl-CoA + FADH2, encoded by CNAG_02562.
- (S)-3-Hydroxytetradecanoyl-CoA <-> H2O + trans-Tetradec-2-enoyl-CoA in the unknownCompartment3. (S)-3-Hydroxytetradecanoyl-CoA <=> trans-Tetradec-2-enoyl-CoA + H2O, encoded by CNAG_04531 or CNAG_00371.
- (R)-3-Hydroxyhexanoyl-[acp] <-> H2O + trans-Hex-2-enoyl-[acp] in the cytosol. (R)-3-Hydroxyhexanoyl-[acp] <=> trans-Hex-2-enoyl-[acp] + H2O, encoded by CNAG_02099 or CNAG_02099.
- NADPH + H+ + trans-Hex-2-enoyl-[acp] -> NADP+ + Hexanoyl-[acp] in the cytosol. Hexanoyl-[acp] + NADP+ => trans-Hex-2-enoyl-[acp] + NADPH + H+, encoded by CNAG_03754 or CNAG_02099.
- NADH + H+ + trans-Hex-2-enoyl-[acp] -> NAD+ + Hexanoyl-[acp] in the cytosol. Hexanoyl-[acp] + NAD+ => trans-Hex-2-enoyl-[acp] + NADH + H+, encoded by CNAG_02099.
- (R)-3-Hydroxydodecanoyl-[acp] <-> H2O + trans-Dodec-2-enoyl-[acp] in the cytosol. (R)-3-Hydroxydodecanoyl-[acp] <=> trans-Dodec-2-enoyl-[acp] + H2O, encoded by CNAG_02099 or CNAG_02099.
- NADH + H+ + trans-Dodec-2-enoyl-[acp] -> NAD+ + Dodecanoyl-[acyl-carrier protein] in the cytosol. Dodecanoyl-[acyl-carrier protein] + NAD+ => trans-Dodec-2-enoyl-[acp] + NADH + H+, encoded by CNAG_02099.
- NADPH + H+ + trans-Dodec-2-enoyl-[acp] -> NADP+ + Dodecanoyl-[acyl-carrier protein] in the cytosol. Dodecanoyl-[acyl-carrier protein] + NADP+ => trans-Dodec-2-enoyl-[acp] + NADPH + H+, encoded by CNAG_02099 or CNAG_03754.
- 2 Acetyl-CoA <-> CoA + Acetoacetyl-CoA in the unknownCompartment3. 2 Acetyl-CoA <=> CoA + Acetoacetyl-CoA, encoded by CNAG_02918 or CNAG_00490 or CNAG_00524.
- NAD+ + (S)-3-Hydroxybutanoyl-CoA <-> NADH + H+ + Acetoacetyl-CoA in the unknownCompartment3. (S)-3-Hydroxybutanoyl-CoA + NAD+ <=> Acetoacetyl-CoA + NADH + H+, encoded by CNAG_03134 or CNAG_04308.
- 2 Acetyl-CoA <-> CoA + Acetoacetyl-CoA in the cytosol. 2 Acetyl-CoA <=> CoA + Acetoacetyl-CoA, encoded by CNAG_00490.
- (3R)-3-Hydroxytetradecanoyl-[acyl-carrier protein] <-> H2O + trans-Tetradec-2-enoyl-[acp] in the cytosol. (3R)-3-Hydroxytetradecanoyl-[acyl-carrier protein] <=> trans-Tetradec-2-enoyl-[acp] + H2O, encoded by CNAG_02099 or CNAG_02099.
- NADH + H+ + trans-Tetradec-2-enoyl-[acp] -> NAD+ + Tetradecanoyl-[acp] in the cytosol. Tetradecanoyl-[acp] + NAD+ => trans-Tetradec-2-enoyl-[acp] + NADH + H+, encoded by CNAG_02099.
- NADPH + H+ + trans-Tetradec-2-enoyl-[acp] -> NADP+ + Tetradecanoyl-[acp] in the cytosol. Tetradecanoyl-[acp] + NADP+ => trans-Tetradec-2-enoyl-[acp] + NADPH + H+, encoded by CNAG_03754 or CNAG_02099.
- (3R)-3-Hydroxydecanoyl-[acyl-carrier protein] <-> H2O + trans-Dec-2-enoyl-[acp] in the cytosol. (3R)-3-Hydroxydecanoyl-[acyl-carrier protein] <=> trans-Dec-2-enoyl-[acp] + H2O, encoded by CNAG_02099 or CNAG_02099.
- NADPH + H+ + trans-Dec-2-enoyl-[acp] -> NADP+ + Decanoyl-[acp] in the cytosol. Decanoyl-[acp] + NADP+ => trans-Dec-2-enoyl-[acp] + NADPH + H+, encoded by CNAG_02099 or CNAG_03754.
- NADH + H+ + trans-Dec-2-enoyl-[acp] -> NAD+ + Decanoyl-[acp] in the cytosol. Decanoyl-[acp] + NAD+ => trans-Dec-2-enoyl-[acp] + NADH + H+, encoded by CNAG_02099.
- Acetyl-CoA + Decanoyl-CoA <-> CoA + 3-Oxododecanoyl-CoA in the cytosol. Decanoyl-CoA + Acetyl-CoA <=> CoA + 3-Oxododecanoyl-CoA, encoded by CNAG_00490.
- NAD+ + (S)-3-Hydroxydodecanoyl-CoA <-> NADH + H+ + 3-Oxododecanoyl-CoA in the cytosol. (S)-3-Hydroxydodecanoyl-CoA + NAD+ <=> 3-Oxododecanoyl-CoA + NADH + H+, no gene assigned.
- (3R)-3-Hydroxypalmitoyl-[acyl-carrier protein] <-> H2O + trans-Hexadec-2-enoyl-[acp] in the cytosol. (3R)-3-Hydroxypalmitoyl-[acyl-carrier protein] <=> trans-Hexadec-2-enoyl-[acp] + H2O, encoded by CNAG_02099 or CNAG_02099.
- NADH + H+ + trans-Hexadec-2-enoyl-[acp] -> NAD+ + Hexadecanoyl-[acp] in the cytosol. Hexadecanoyl-[acp] + NAD+ => trans-Hexadec-2-enoyl-[acp] + NADH + H+, encoded by CNAG_02099.
- NADPH + H+ + trans-Hexadec-2-enoyl-[acp] -> NADP+ + Hexadecanoyl-[acp] in the cytosol. NADPH + H+ + trans-Hexadec-2-enoyl-[acp] => NADP+ + Hexadecanoyl-[acp], encoded by CNAG_03754 or CNAG_02099.
- Acetyl-CoA + Lauroyl-CoA <-> CoA + 3-Oxotetradecanoyl-CoA in the cytosol. Lauroyl-CoA + Acetyl-CoA <=> CoA + 3-Oxotetradecanoyl-CoA, encoded by CNAG_00490.
- NAD+ + (S)-3-Hydroxytetradecanoyl-CoA <-> NADH + H+ + 3-Oxotetradecanoyl-CoA in the cytosol. (S)-3-Hydroxytetradecanoyl-CoA + NAD+ <=> 3-Oxotetradecanoyl-CoA + NADH + H+, no gene assigned.
- NAD+ + (S)-3-Hydroxyoctanoyl-CoA <-> NADH + H+ + 3-Oxooctanoyl-CoA in the unknownCompartment3. (S)-3-Hydroxyoctanoyl-CoA + NAD+ <=> 3-Oxooctanoyl-CoA + NADH + H+, encoded by CNAG_03134 or CNAG_04308.
- Acetyl-CoA + Hexanoyl-CoA <-> CoA + 3-Oxooctanoyl-CoA in the unknownCompartment3. Hexanoyl-CoA + Acetyl-CoA <=> CoA + 3-Oxooctanoyl-CoA, encoded by CNAG_00490.
- Acetyl-CoA + (4Z,7Z,10Z,13Z,16Z,19Z)-Docosahexaenoyl-CoA <-> CoA + (6Z,9Z,12Z,15Z,18Z,21Z)-3-Oxotetracosahexaenoyl-CoA in the unknownCompartment3. (4Z,7Z,10Z,13Z,16Z,19Z)-Docosahexaenoyl-CoA + Acetyl-CoA <=> CoA + (6Z,9Z,12Z,15Z,18Z,21Z)-3-Oxotetracosahexaenoyl-CoA, encoded by CNAG_00490.
- H2O + Palmitoyl-CoA <-> CoA + Hexadecanoic acid in the unknownCompartment4. Palmitoyl-CoA + H2O <=> CoA + Hexadecanoic acid, encoded by CNAG_03393.
- ATP + CoA + Hexadecanoic acid -> Diphosphate + AMP + Palmitoyl-CoA in the unknownCompartment4. ATP + Hexadecanoic acid + CoA => AMP + Palmitoyl-CoA + Diphosphate, encoded by CNAG_04485 or CNAG_03019.

Genes: CNAG_02099, CNAG_02372, CNAG_07747, CNAG_03393, CNAG_03754, CNAG_00371, CNAG_04531, CNAG_00126, CNAG_04553, CNAG_00490, CNAG_00452, CNAG_02562, CNAG_06431, CNAG_00098, CNAG_07310, CNAG_03080, CNAG_05759, CNAG_03019, CNAG_04485, CNAG_04308, CNAG_03134, CNAG_01150, CNAG_00524, CNAG_02918, CNAG_02487, CNAG_04687, CNAG_04488

Subsystem: Fatty acid metabolism